Citric acid cycle in Escherichia coli KTE5
Subsystem of AGORA2 Escherichia coli KTE5, a genome-scale metabolic model of Escherichia coli KTE5, version 2.01. It holds 24 reactions and 45 genes.

1. aconitase (half-reaction A, Citrate hydro-lyase) (ACONTa), EC 4.2.1.3
   Citrate <-> cis-Aconitate + Water  (cytosol)
   Genes: WCE_RS00430 or (WCE_RS18165 and WCE_RS18165)

2. aconitase (half-reaction B, Isocitrate hydro-lyase) (ACONTb), EC 4.2.1.3
   cis-Aconitate + Water <-> Isocitrate  (cytosol)
   Genes: WCE_RS00430 or (WCE_RS18165 and WCE_RS18165)

3. isocitrate dehydrogenase NAD irreversible (ICDHxi)
   Isocitrate + Nicotinamide adenine dinucleotide -> 2-Oxoglutarate + Carbon dioxide + Nicotinamide adenine dinucleotide - reduced  (cytosol)

4. 2-oxoglutarate dehydrogenase (r0163c), EC 1.2.4.2
   2-Oxoglutarate + proton + Thiamine diphosphate -> 3-Carboxy-1-hydroxypropyl-ThPP + Carbon dioxide  (cytosol)
   Genes: 1169326.3.4505_11.peg or 1169326.3.4506_12.peg or 1169326.3.4507_13.peg or 1169326.3.5168_13.peg or 1169326.3.517_11.peg or 1169326.3.518_12.peg

5. 3-Carboxy-1-hydroxypropyl-ThPP:lipoamide (3CARLPDH), EC 1.2.4.2
   3-Carboxy-1-hydroxypropyl-ThPP + lipoamide <-> S-Succinyldihydrolipoamide + Thiamine diphosphate  (cytosol)
   Genes: 1169326.3.4505_11.peg or 1169326.3.4506_12.peg or 1169326.3.4507_13.peg or 1169326.3.5168_13.peg or 1169326.3.517_11.peg or 1169326.3.518_12.peg

6. Isocitrate Dehydrogenase (NADP) (ICDHy), EC 1.1.1.42
   Isocitrate + Nicotinamide adenine dinucleotide phosphate -> 2-Oxoglutarate + Carbon dioxide + Nicotinamide adenine dinucleotide phosphate - reduced  (cytosol)
   Genes: 1169326.3.923_7.peg or 1169326.3.975_7.peg

7. Isocitrate lyase (ICL), EC 4.1.3.1
   Isocitrate -> glyoxylate + Succinate  (cytosol)
   Genes: 1169326.3.4450_41.peg

8. succinate dehydrogenase (SUCD1i)
   Flavin adenine dinucleotide oxidized + Succinate -> Flavin adenine dinucleotide reduced + Fumarate  (cytosol)

9. fumarate reductase (FRD2), EC 1.3.99.1
   Fumarate + Menaquinol 8 -> Menaquinone 8 + Succinate  (cytosol)
   Genes: 1169326.3.4712_26.peg or 1169326.3.4713_24.peg or 1169326.3.4714_23.peg

10. succinate dehydrogenase (irreversible) (menaquinone8) (SUCDimq)
   Menaquinone 8 + Succinate -> Fumarate + Menaquinol 8  (cytosol)
   Genes: 1169326.3.512_29.peg or 1169326.3.513_33.peg

11. fumarate reductase (FRD3), EC 1.3.99.1
   2-Demethylmenaquinol 8 + Fumarate -> 2-Demethylmenaquinone 8 + Succinate  (cytosol)
   Genes: 1169326.3.4712_26.peg or 1169326.3.4713_24.peg or 1169326.3.4714_23.peg

12. succinate dehydrogenase (irreversible) (SUCDi), EC 1.3.5.2
   Ubiquinone-8 + Succinate -> Fumarate + Ubiquinol-8  (cytosol)
   Genes: 1169326.3.512_29.peg or 1169326.3.513_33.peg

13. fumarate reductase (FRD7), EC 1.3.99.1
   Fumarate + Ubiquinol-8 -> Ubiquinone-8 + Succinate  (cytosol)

14. succinyl-CoA synthetase (ADP-forming) (SUCOAS), EC 6.2.1.5
   ATP + Coenzyme A + Succinate <-> ADP + hydrogenphosphate + Succinyl-CoA  (cytosol)
   Genes: 1169326.3.4508_21.peg or 1169326.3.4509_20.peg or 1169326.3.519_21.peg or 1169326.3.520_20.peg

15. succinyl-CoA:enzyme N6-(dihydrolipoyl)lysine S-succinyltransferase, irreversible (r0556ci)
   dihydrolipoamide + Succinyl-CoA -> S-Succinyldihydrolipoamide + Coenzyme A  (cytosol)
   Genes: 1169326.3.4505_11.peg or 1169326.3.4506_12.peg or 1169326.3.4507_13.peg or 1169326.3.5168_13.peg or 1169326.3.517_11.peg or 1169326.3.518_12.peg

16. Fumarase (FUM), EC 4.2.1.2
   Fumarate + Water <-> L-malate  (cytosol)
   Genes: 1169326.3.1641_36.peg or 1169326.3.1642_34.peg or 1169326.3.4598_34.peg or 1169326.3.4698_36.peg

17. (S)-Malate:FAD oxidoreductase, irreversible (MALFADOi)
   Flavin adenine dinucleotide oxidized + L-malate -> Flavin adenine dinucleotide reduced + Oxaloacetate  (cytosol)
   Genes: WCE_RS13530 or WP_000758066.1

18. Malate Dehydrogenase (MDH), EC 1.1.1.299, 1.1.1.37
   L-malate + Nicotinamide adenine dinucleotide <-> proton + Nicotinamide adenine dinucleotide - reduced + Oxaloacetate  (cytosol)
   Genes: 1169326.3.3408_38.peg or 1169326.3.3623_38.peg or 1169326.3.4511_38.peg

19. ITP oxaloacetate carboxy lyase adding ITP phosphoenolpyruvate forming, irreversible (OAACLi)
   ITP(3-) + Oxaloacetate -> Carbon dioxide + IDP(3-) + Phosphoenolpyruvate  (cytosol)
   Genes: WP_000050149.1 or WCE_RS05640

20. Oxaloacetate synthase, reversible (OAASr), EC 2.3.3.1, 2.3.3.3, 4.1.3.7
   Citrate + Coenzyme A + proton <-> Acetyl-CoA + Water + Oxaloacetate  (cytosol)
   Genes: 1169326.3.510.peg

21. phosphoenolpyruvate carboxykinase (PPCK), EC 4.1.1.49
   ATP + Oxaloacetate -> ADP + Carbon dioxide + Phosphoenolpyruvate  (cytosol)
   Genes: WCE_RS06870

22. malic enzyme (NAD) (ME1), EC 1.1.1.38
   L-malate + Nicotinamide adenine dinucleotide -> Carbon dioxide + Nicotinamide adenine dinucleotide - reduced + Pyruvate  (cytosol)
   Genes: WCE_RS17460 or WP_000433462.1

23. Citrate Lyase (CITL), EC 4.1.3.6
   Citrate -> Acetate + Oxaloacetate  (cytosol)
   Genes: WCE_RS22665 or WCE_RS22670 or WCE_RS22660

24. succinate dehyrdogenase (SUCD4), EC 1.3.99.1
   Flavin adenine dinucleotide reduced + Ubiquinone-8 <-> Flavin adenine dinucleotide oxidized + Ubiquinol-8  (cytosol)
   Genes: ((WCE_RS22220 or WCE_RS02545) and (WCE_RS02540 or WP_000775540.1 or WCE_RS22225)) or WCE_RS22235 or WCE_RS22230

Genes: 1169326.3.4505_11.peg, 1169326.3.4506_12.peg, 1169326.3.4507_13.peg, 1169326.3.5168_13.peg, 1169326.3.517_11.peg, 1169326.3.518_12.peg, WCE_RS00430, WCE_RS18165, WCE_RS22665, WCE_RS22670, WCE_RS22660, 1169326.3.4712_26.peg, 1169326.3.4713_24.peg, 1169326.3.4714_23.peg, 1169326.3.1641_36.peg, 1169326.3.1642_34.peg, 1169326.3.4598_34.peg, 1169326.3.4698_36.peg, 1169326.3.923_7.peg, 1169326.3.975_7.peg, 1169326.3.4450_41.peg, WCE_RS13530, WP_000758066.1, 1169326.3.3408_38.peg, 1169326.3.3623_38.peg, 1169326.3.4511_38.peg, WCE_RS17460, WP_000433462.1, WP_000050149.1, WCE_RS05640, 1169326.3.510.peg, WCE_RS06870, WCE_RS22220, WCE_RS02545, WCE_RS02540, WP_000775540.1, WCE_RS22225, WCE_RS22235, WCE_RS22230, 1169326.3.512_29.peg, 1169326.3.513_33.peg, 1169326.3.4508_21.peg, 1169326.3.4509_20.peg, 1169326.3.519_21.peg, 1169326.3.520_20.peg